One subsystem of Path2Models BMID000000140498, a genome-scale metabolic model of Thermus thermophilus (strain HB8 / ATCC 27634 / DSM 579): 22 reactions and 30 genes.
The model assigns no subsystems; reactions are grouped by the KEGG pathway of their KEGG reaction, so a group may be only a fragment of its pathway. Arrows are two-way because the pipeline did not curate directions.

1. 2-Hydroxy-6-oxonona-2,4-diene-1,9-dioate succinylhydrolase, EC 3.7.1.-
   H2O + 2-Hydroxy-6-oxonona-2,4-diene-1,9-dioate <-> H(+) + succinate(2-) + 2-Hydroxy-2,4-pentadienoate  (intracellular)
   Genes: TTH_RS11190

2. R02601, EC 4.2.1.-, 4.2.1.80
   H2O + 2-Hydroxy-2,4-pentadienoate <-> 4-hydroxy-2-oxopentanoate  (intracellular)
   Genes: TTH_RS11200

3. 4-hydroxy-2-oxopentanoate pyruvate-lyase (acetaldehyde-forming), EC 4.1.3.39
   pyruvate + acetaldehyde <-> 4-hydroxy-2-oxopentanoate  (intracellular)
   Genes: dmpG or MetaCyc_GH8R_2269_MONOMER

4. R06789, EC 3.7.1.-, 3.7.1.14
   H2O + 2-hydroxy-6-ketononatrienedioate <-> H(+) + fumarate(2-) + 2-Hydroxy-2,4-pentadienoate  (intracellular)
   Genes: TTH_RS11190

5. L-Phenylalanine:2-oxoglutarate aminotransferase, EC 2.6.1.1, 2.6.1.24, 2.6.1.42, 2.6.1.5, 2.6.1.57, 2.6.1.58, 2.6.1.60, 2.6.1.7, 2.6.1.9
   2-oxoglutarate + L-phenylalanine <-> keto-phenylpyruvate + L-glutamate  (intracellular)
   Genes: TTH_RS02230 or TTH_RS10315 or aspC or MetaCyc_GH8R_49_MONOMER

6. L-phenylalanine:NAD+ oxidoreductase (deaminating), EC 1.4.1.20, 1.4.1.9
   H2O + NAD(+) + L-phenylalanine <-> H(+) + NADH(2-) + NH4(+) + keto-phenylpyruvate  (intracellular)
   Genes: aspC or TTH_RS02230 or TTH_RS10315

7. trans-cinnamate,NADH:oxygen oxidoreductase (2,3-hydroxylating), EC 1.14.12.19
   H(+) + NADH(2-) + dioxygen + (2E)-3-phenylprop-2-enoate <-> (2E)-3-(cis-5,6-dihydroxycyclohexa-1,3-dien-1-yl)prop-2-enoate + NAD(+)  (intracellular)
   Genes: TTH_RS09345

8. 3-phenylpropanoate,NADH:oxygen oxidoreductase (2,3-hydroxylating), EC 1.14.12.19
   H(+) + NADH(2-) + 3-phenylpropionate + dioxygen <-> 3-(cis-5,6-dihydroxycyclohexa-1,3-dienyl)propanoate + NAD(+)  (intracellular)
   Genes: TTH_RS09345

9. (S)-3-hydroxyacyl-CoA:NAD+ oxidoreductase, EC 1.1.1.157, 1.1.1.35
   H(+) + NADH(2-) + 3-oxoadipyl-CoA(5-) <-> 3-hydroxyadipyl-CoA + NAD(+)  (intracellular)
   Genes: TTH_RS06400 or MetaCyc_GH8R_923_MONOMER or MetaCyc_GH8R_1296_MONOMER

10. (3S)-3-hydroxyacyl-CoA hydro-lyase, EC 4.2.1.17
   H2O + 2,3-didehydroadipoyl-CoA <-> 3-hydroxyadipyl-CoA  (intracellular)
   Genes: TTH_RS01135

11. acetaldehyde:NAD+ oxidoreductase (CoA-acetylating), EC 1.2.1.10
   H(+) + NADH(2-) + acetyl-CoA(4-) <-> CoA + acetaldehyde + NAD(+)  (intracellular)
   Genes: TTH_RS11245 or MetaCyc_GH8R_999_MONOMER or MetaCyc_GH8R_2270_MONOMER

12. Phenylethylalcohol:NAD+ oxidoreductase, EC 1.1.1.1, 1.1.1.90
   H(+) + NADH(2-) + phenylacetaldehyde <-> 2-phenylethanol + NAD(+)  (intracellular)
   Genes: MetaCyc_GH8R_488_MONOMER

13. L-Phenylalanine:oxygen oxidoreductase (deaminating), EC 1.4.3.2
   H2O + dioxygen + L-phenylalanine <-> NH4(+) + keto-phenylpyruvate + hydrogen peroxide  (intracellular)
   Genes: aspC or TTH_RS02230 or TTH_RS10315

14. L-phenylalanine:pyruvate aminotransferase, EC 2.6.1.58
   pyruvate + L-phenylalanine <-> keto-phenylpyruvate + L-alanine zwitterion  (intracellular)
   Genes: aspC or TTH_RS02230 or TTH_RS10315

15. 2-(1,2-epoxy-1,2-dihydrophenyl)acetyl-CoA isomerase, EC 5.3.3.18
   oxepin-CoA <-> 2-(1,2-epoxy-1,2-dihydrophenyl)acetyl-CoA  (intracellular)
   Genes: TTH_RS01530 or MetaCyc_GH8R_304_MONOMER

16. phenylacetyl-CoA:oxygen oxidoreductase (1,2-epoxidizing), EC 1.14.13.149
   H2O + 2-(1,2-epoxy-1,2-dihydrophenyl)acetyl-CoA + NADP(+) <-> H(+) + dioxygen + phenylacetyl-CoA(4-) + NADPH  (intracellular)
   Genes: paaD or paaC or TTH_RS04935 or paaA or MetaCyc_GH8R_1003_MONOMER

17. Phenylacetate:CoA ligase, EC 6.2.1.-, 6.2.1.30
   diphosphate(3-) + AMP + phenylacetyl-CoA(4-) <-> CoA + ATP + phenylacetate  (intracellular)
   Genes: TTH_RS04910 or MetaCyc_GH8R_997_MONOMER

18. R09840, EC 3.1.2.-
   H2O + phenylacetyl-CoA(4-) <-> H(+) + CoA + phenylacetate  (intracellular)
   Genes: paaI

19. 2-oxepin-2(3H)-ylideneacetyl-CoA hydrolyase, EC 3.7.1.16
   H2O + oxepin-CoA <-> 3-oxo-5,6-dehydrosuberyl-CoA semialdehyde  (intracellular)
   Genes: paaZ or MetaCyc_GH8R_999_MONOMER

20. 3-oxo-5,6-dehydrosuberyl-CoA semialdehyde:NADP+ oxidoreductase, EC 1.17.1.7
   H2O + 3-oxo-5,6-dehydrosuberyl-CoA semialdehyde + NADP(+) <-> 2 H(+) + 3-oxo-5,6-dehydrosuberyl-CoA + NADPH  (intracellular)
   Genes: paaZ or MetaCyc_GH8R_999_MONOMER

21. R09839
   CoA + 3-oxo-5,6-dehydrosuberyl-CoA <-> acetyl-CoA(4-) + 2,3-didehydroadipoyl-CoA  (intracellular)
   Genes: TTH_RS01530

22. Succinyl-CoA:acetyl-CoA C-acyltransferase, EC 2.3.1.-, 2.3.1.16, 2.3.1.174
   CoA + 3-oxoadipyl-CoA(5-) <-> acetyl-CoA(4-) + succinyl-CoA(5-)  (intracellular)
   Genes: TTH_RS04595 or TTH_RS05015

Subsystem: Phenylalanine metabolism